Path2Models BMID000000140291: Polycyclic aromatic hydrocarbon degradation
Organism: Bacillus cereus (strain ATCC 14579 / DSM 31)
4 reactions and 10 genes.
The model assigns no subsystems; reactions are grouped by the KEGG pathway of their KEGG reaction, so a group may be only a fragment of its pathway. Arrows are two-way because the pipeline did not curate directions.

reaction | equation | compartment | EC | gene rule | PMID
MNXR59905_i: R05657 | 1-phenanthrol + CH3-R <-> L-argininium(1+) + 1-methoxyphenanthrene | intracellular | 2.1.1.- | BC0620 or BC2432 or BC2860 or BC4326 or BC5080 | -
MNXR61052_i: R09180 | CH3-R + 1-Hydroxy-6-methoxypyrene <-> 1,6-Dimethoxypyrene + L-argininium(1+) | intracellular | 2.1.1.- | BC0620 or BC2432 or BC2860 or BC4326 or BC5080 | -
MNXR60478_i: R07687 | 2 H(+) + dioxygen + acene + 2 e(-) <-> Anthracene-9,10-dihydrodiol | intracellular | 1.14.-.- | BC2609 or BC2613 or BC2616 or BC2634 or BC3378 | -
MNXR18659_i: R09177 | H(+) + S-adenosyl-L-homocysteine + 1-Methoxypyrene <-> S-adenosyl-L-methionine + 1-Hydroxypyrene | intracellular | 2.1.1.- | BC0620 or BC2432 or BC2860 or BC4326 or BC5080 | -